Reactions with no subsystem in Vibrio splendidus (strain LGP32) (part 5 of 6)
Subsystem of Path2Models BMID000000140212, a genome-scale metabolic model of Vibrio splendidus (strain LGP32). It holds 767 reactions and 559 genes.

- H2O + protein polypeptide chain <-> a peptide in the intracellular. MNXR61807_i (EC 3.4.24.-, 3.4.24.55, 3.4.24.76, 3.4.24.77), encoded by MetaCyc_GH64_407_MONOMER or MetaCyc_GH64_408_MONOMER or MetaCyc_GH64_552_MONOMER or MetaCyc_GH64_907_MONOMER or MetaCyc_GH64_1014_MONOMER or MetaCyc_GH64_2433_MONOMER or MetaCyc_GH64_2524_MONOMER.
- oligopeptide <-> a peptide in the intracellular. MNXR61783_i (EC 3.4.21.83, 3.4.24.16, 3.4.24.70), encoded by MetaCyc_GH64_407_MONOMER or MetaCyc_GH64_408_MONOMER or MetaCyc_GH64_552_MONOMER or MetaCyc_GH64_907_MONOMER or MetaCyc_GH64_1014_MONOMER or MetaCyc_GH64_1030_MONOMER or MetaCyc_GH64_2433_MONOMER or MetaCyc_GH64_2524_MONOMER or MetaCyc_GH64_76_MONOMER or MetaCyc_GH64_1667_MONOMER.
- pyruvate + hydroxylamine <-> H2O + pyruvate oxime in the intracellular. MNXR22557_i, no gene assigned.
- pyruvate + 3'-phospho-L-histidine <-> a [protein]-L-histidine + phosphoenolpyruvate in the intracellular. MNXR61613_i (EC 2.7.3.9), encoded by MetaCyc_GH64_2252_MONOMER.
- H(+) + a protein N-phospho-L-histidine + ADP <-> ATP + a [protein]-L-histidine in the intracellular. MNXR19579_i (EC 2.7.13.3), encoded by MetaCyc_GH64_3944_MONOMER or MetaCyc_GH64_1127_MONOMER or MetaCyc_GH64_1506_MONOMER or MetaCyc_GH64_30_MONOMER.
- a tetrahydrofolate-glutamate + ATP + L-glutamate <-> a tetrahydrofolate-glutamate + ADP + phosphate in the intracellular. MNXR37108_i (EC 6.3.2.17), encoded by MetaCyc_GH64_876_MONOMER.
- a cis-3-enoyl-CoA <-> a trans-2-enoyl-CoA in the intracellular. MNXR20332_i (EC 5.3.3.8), no gene assigned.
- thioredoxin + hydrogen peroxide <-> thioredoxin disulfide + 2 H2O in the intracellular. MNXR5040_i (EC 1.11.1.16), encoded by MetaCyc_GH64_3707_MONOMER.
- thioredoxin <-> thioredoxin disulfide + 2 e(-) in the intracellular. MNXR64198_i, no gene assigned.
- thioredoxin + ribonucleoside diphosphate <-> thioredoxin disulfide + H2O + 2'-deoxyribonucleoside diphosphate in the intracellular. 2'-Deoxyribonucleoside diphosphate:oxidized-thioredoxin 2'-oxidoreductase (EC 1.17.4.1), encoded by MetaCyc_GH64_1864_MONOMER or MetaCyc_GH64_1865_MONOMER or MetaCyc_GH64_1906_MONOMER or MetaCyc_GH64_1907_MONOMER.
- thioredoxin + ribonucleoside triphosphate <-> thioredoxin disulfide + H2O + 2'-deoxyribonucleoside triphosphate in the intracellular. 2'-Deoxyribonucleoside triphosphate:oxydized-thioredoxin 2'-oxidoreductase (EC 1.17.4.2), encoded by MetaCyc_GH64_1865_MONOMER or MetaCyc_GH64_3791_MONOMER or MetaCyc_GH64_3792_MONOMER.
- 2'-deoxyribonucleoside triphosphate + DNA <-> diphosphate(3-) + DNA in the intracellular. Deoxynucleoside triphosphate:DNA deoxynucleotidyltransferase (EC 2.7.7.31, 2.7.7.49, 2.7.7.7), encoded by MetaCyc_GH64_4238_MONOMER or MetaCyc_GH64_4239_MONOMER or MetaCyc_GH64_11_MONOMER or MetaCyc_GH64_100_MONOMER or MetaCyc_GH64_676_MONOMER or MetaCyc_GH64_690_MONOMER or MetaCyc_GH64_886_MONOMER or MetaCyc_GH64_1000_MONOMER or MetaCyc_GH64_1010_MONOMER or MetaCyc_GH64_1790_MONOMER or MetaCyc_GH64_1923_MONOMER or MetaCyc_GH64_2284_MONOMER or MetaCyc_GH64_2297_MONOMER or MetaCyc_GH64_2681_MONOMER or MetaCyc_GH64_2887_MONOMER.
- DNA + an alkylated nucleobase <-> an alkylated DNA + H2O in the intracellular. MNXR61738_i (EC 3.2.2.21), encoded by MetaCyc_GH64_4502_MONOMER.
- H2O + a RNA-DNA hybrid <-> DNA + a nucleoside monophosphate in the intracellular. MNXR61655_i (EC 3.1.26.4), encoded by MetaCyc_GH64_2285_MONOMER or MetaCyc_GH64_2298_MONOMER.
- a tRNA precursor with a 5' extension and a long 3' trailer <-> a tRNA precursor with a 5' extension + a nucleoside monophosphate in the intracellular. MNXR37944_i (EC 3.1.13.1), encoded by MetaCyc_GH64_4216_MONOMER.
- a tRNA precursor with a 5' extension and a short 3' extension <-> a tRNA precursor with a 5' extension + a nucleoside monophosphate in the intracellular. MNXR38001_i (EC 3.1.13.5), encoded by MetaCyc_GH64_2181_MONOMER.
- a tRNA precursor with a 5' extension <-> a single-stranded RNA + an uncharged tRNA in the intracellular. MNXR24308_i (EC 3.1.26.5), encoded by MetaCyc_GH64_3328_MONOMER or MetaCyc_GH64_5_MONOMER or MetaCyc_GH64_327_MONOMER or MetaCyc_GH64_937_MONOMER.
- RNase III mRNA processing substrate <-> RNase III processing product mRNA + 2 a single-stranded RNA in the intracellular. MNXR19663_i (EC 3.1.26.3), encoded by MetaCyc_GH64_3328_MONOMER or MetaCyc_GH64_327_MONOMER or MetaCyc_GH64_937_MONOMER or MetaCyc_GH64_2577_MONOMER.
- RNase E mRNA processing substrate <-> RNase E processing product mRNA + a single-stranded RNA in the intracellular. MNXR24321_i (EC 3.1.26.12), encoded by MetaCyc_GH64_3328_MONOMER or MetaCyc_GH64_327_MONOMER or MetaCyc_GH64_937_MONOMER or MetaCyc_GH64_986_MONOMER.
- RNase E degradation substrate mRNA <-> a single-stranded RNA in the intracellular. MNXR19661_i (EC 3.1.26.12), encoded by MetaCyc_GH64_3328_MONOMER or MetaCyc_GH64_327_MONOMER or MetaCyc_GH64_937_MONOMER or MetaCyc_GH64_986_MONOMER.
- 5S rRNA + 2 a single-stranded RNA <-> 9S rRNA in the intracellular. MNXR24322_i (EC 3.1.26.12), encoded by MetaCyc_GH64_3328_MONOMER or MetaCyc_GH64_327_MONOMER or MetaCyc_GH64_937_MONOMER or MetaCyc_GH64_986_MONOMER.
- RNase G degradation substrate mRNA <-> 2 a single-stranded RNA in the intracellular. MNXR24323_i (EC 3.1.26.12), encoded by MetaCyc_GH64_3328_MONOMER or MetaCyc_GH64_327_MONOMER or MetaCyc_GH64_937_MONOMER or MetaCyc_GH64_986_MONOMER.
- a tRNA precursor with a 5' extension and a short 3' extension <-> a single-stranded RNA + a tRNA precursor with a short 3' extension in the intracellular. MNXR19665_i (EC 3.1.26.5), encoded by MetaCyc_GH64_3328_MONOMER or MetaCyc_GH64_5_MONOMER or MetaCyc_GH64_327_MONOMER or MetaCyc_GH64_937_MONOMER.
- a tRNA precursor with a short 3' extension <-> an uncharged tRNA + a nucleoside monophosphate in the intracellular. MNXR38002_i (EC 3.1.13.5), encoded by MetaCyc_GH64_2181_MONOMER.
- ribonucleoside diphosphate + an uncharged tRNA <-> a tRNA precursor with a short 3' extension + phosphate in the intracellular. MNXR38000_i (EC 2.7.7.56), encoded by MetaCyc_GH64_169_MONOMER or MetaCyc_GH64_389_MONOMER.
- a nucleoside monophosphate <-> mutated tRNA in the intracellular. MNXR38004_i (EC 3.1.13.1), encoded by MetaCyc_GH64_4216_MONOMER.
- H2O + ribonucleoside triphosphate <-> H(+) + diphosphate(3-) + a nucleoside monophosphate in the intracellular. MNXR36946_i (EC 3.6.1.19), encoded by MetaCyc_GH64_441_MONOMER or MetaCyc_GH64_2568_MONOMER.
- H2O + single-stranded DNA <-> a single-stranded oligodeoxyribonucleotide + a nucleoside monophosphate in the intracellular. MNXR61637_i (EC 3.1.11.6), encoded by MetaCyc_GH64_601_MONOMER or MetaCyc_GH64_2363_MONOMER.
- a nucleoside monophosphate + polynucleotide <-> a tRNA precursor in the intracellular. MNXR61640_i (EC 3.1.13.5), encoded by MetaCyc_GH64_2181_MONOMER.
- ATP + a tRNA precursor + 2 CTP(3-) <-> 3 diphosphate(3-) + a tRNA containing a 3' CCA end in the intracellular. MNXR24844_i (EC 2.7.7.72), encoded by MetaCyc_GH64_389_MONOMER.
- H(+) + an apo glycine-cleavage complex H protein + lipoate + ATP <-> diphosphate(3-) + AMP + a [glycine-cleavage complex H protein] N6-lipoyl-L-lysine in the intracellular. MNXR24114_i (EC 2.7.7.63), encoded by MetaCyc_GH64_3173_MONOMER.
- AMP + a [glycine-cleavage complex H protein] N6-lipoyl-L-lysine <-> an apo glycine-cleavage complex H protein + lipoyl-AMP(1-) in the intracellular. MNXR62758_i (EC 2.7.7.63), encoded by MetaCyc_GH64_3173_MONOMER.
- AMP + a [lipoyl-carrier protein] N6-lipoyl-L-lysine <-> lipoyl-AMP(1-) + lipoylprotein in the intracellular. MNXR63595_i (EC 2.7.7.63), encoded by MetaCyc_GH64_3173_MONOMER.
- H2O + a [lipoyl-carrier protein] N6-lipoyl-L-lysine <-> lipoate + lipoylprotein in the intracellular. MNXR62751_i (EC 3.5.1.-), no gene assigned.
- a [lipoyl-carrier protein] N6-lipoyl-L-lysine + glycine cleavage system lipoyl carrier <-> a [glycine-cleavage complex H protein] N6-lipoyl-L-lysine + lipoylprotein in the intracellular. MNXR62752_i (EC 2.3.1.200), no gene assigned.
- 2 diphosphate(3-) + c-di-GMP(2-) <-> 2 GTP in the intracellular. GTP:GTP guanylyltransferase (EC 2.7.7.65), encoded by MetaCyc_GH64_3278_MONOMER or MetaCyc_GH64_3333_MONOMER or MetaCyc_GH64_3355_MONOMER or MetaCyc_GH64_3387_MONOMER or MetaCyc_GH64_3404_MONOMER or MetaCyc_GH64_3409_MONOMER or MetaCyc_GH64_3809_MONOMER or MetaCyc_GH64_3821_MONOMER or MetaCyc_GH64_3841_MONOMER or MetaCyc_GH64_4480_MONOMER or MetaCyc_GH64_109_MONOMER or MetaCyc_GH64_599_MONOMER or MetaCyc_GH64_971_MONOMER or MetaCyc_GH64_1167_MONOMER or MetaCyc_GH64_1360_MONOMER or MetaCyc_GH64_1449_MONOMER or MetaCyc_GH64_1600_MONOMER or MetaCyc_GH64_1642_MONOMER or MetaCyc_GH64_1753_MONOMER or MetaCyc_GH64_2351_MONOMER or MetaCyc_GH64_2980_MONOMER or MetaCyc_GH64_2981_MONOMER.
- a biotinylated [BCCP monomer] + diphosphate(3-) + AMP <-> a [biotin-carboxyl-carrier protein monomer] + ATP + biotin in the intracellular. MNXR20176_i (EC 6.3.4.15), encoded by MetaCyc_GH64_2923_MONOMER.
- diphosphate(3-) + AMP + [propionyl-CoA:carbon-dioxide ligase (ADP-forming)] <-> apo-[propionyl-CoA:carbon-dioxide ligase (ADP-forming)] + ATP + biotin in the intracellular. Biotin:apo-[propionyl-CoA:carbon-dioxide ligase (ADP-forming)] (EC 6.3.4.10), encoded by MetaCyc_GH64_2923_MONOMER.
- ATP + biotin + a calmodulin L-lysine <-> diphosphate(3-) + AMP + [3-methylcrotonoyl-CoA:carbon-dioxide ligase(ADP-forming)] in the intracellular. Biotin:apo[methylmalonyl-CoA:pyruvate carboxyltransferase] ligase (AMP-forming) (EC 6.3.4.11, 6.3.4.9), encoded by MetaCyc_GH64_2923_MONOMER.
- diphosphate(3-) + AMP + [methylmalonyl-CoA:pyruvate carboxytransferase] <-> a apo-[methylmalonyl-CoA:pyruvate carboxytransferase] + ATP + biotin in the intracellular. MNXR20058_i (EC 6.3.4.9), encoded by MetaCyc_GH64_2923_MONOMER.
- diphosphate(3-) + RNA <-> RNA + ribonucleoside triphosphate in the intracellular. MNXR14612_i (EC 2.7.7.48, 2.7.7.6), encoded by MetaCyc_GH64_2755_MONOMER or MetaCyc_GH64_2908_MONOMER or MetaCyc_GH64_2909_MONOMER.
- RNA + ribonucleoside diphosphate <-> RNA + phosphate in the intracellular. MNXR17217_i (EC 2.7.7.56, 2.7.7.8), encoded by MetaCyc_GH64_476_MONOMER or MetaCyc_GH64_2437_MONOMER or MetaCyc_GH64_169_MONOMER or MetaCyc_GH64_389_MONOMER.
- RNA + H2O <-> a 3' phosphooligonucleotide + nucleoside 3'-phosphate in the intracellular. MNXR61660_i (EC 3.1.27.1, 3.1.27.5), encoded by MetaCyc_GH64_3328_MONOMER or MetaCyc_GH64_327_MONOMER or MetaCyc_GH64_937_MONOMER.
- H2O + nucleoside 3'-phosphate <-> ribonucleoside + phosphate in the intracellular. 3'-Ribonucleotide phosphohydrolase (EC 3.1.3.31, 3.1.3.6), encoded by MetaCyc_GH64_2738_MONOMER.
- H2O + a nucleotide <-> ribonucleoside + phosphate in the intracellular. Nucleotide phosphohydrolase (EC 3.1.3.31), encoded by MetaCyc_GH64_3530_MONOMER.
- H2O + a nucleoside monophosphate <-> ribonucleoside + phosphate in the intracellular. 5'-ribonucleotide phosphohydrolase (EC 3.1.3.31, 3.1.3.5), encoded by MetaCyc_GH64_730_MONOMER or MetaCyc_GH64_3862_MONOMER.
- H2O + a nucleoside 2',3'-cyclic phosphate <-> H(+) + nucleoside 3'-phosphate in the intracellular. Nucleoside-2',3'-cyclic-phosphate 3'-nucleotidohydrolase (EC 3.1.4.16), encoded by MetaCyc_GH64_389_MONOMER or MetaCyc_GH64_2738_MONOMER.
- H(+) + ATP + ribonucleoside diphosphate <-> ribonucleoside triphosphate + ADP in the intracellular. ATP:nucleoside-diphosphate phosphotransferase (EC 2.7.4.6), encoded by MetaCyc_GH64_589_MONOMER.
- ATP + messenger RNA <-> diphosphate(3-) + messenger RNA in the intracellular. MNXR62071_i (EC 2.7.7.19), encoded by MetaCyc_GH64_2489_MONOMER.
- 2-Amino-4-hydroxy-6-hydroxymethyl-7,8-dihydropteridine diphosphate + 4-(β-D-ribofuranosyl)aminobenzene-5'-phosphate <-> 2 H(+) + diphosphate(3-) + 7,8-H2pterin-6-yl-methyl-4-(β-D-ribofuranosyl)aminobenzene 5'-phosphate in the intracellular. MNXR55232_i, encoded by MetaCyc_GH64_2448_MONOMER.
- 2 H(+) + 3-oxocholest-4-en-26-oate + CoA + ATP <-> diphosphate(3-) + AMP + 3-oxocholest-4-en-26-oyl-CoA in the intracellular. MNXR62670_i (EC 6.2.1.3), encoded by MetaCyc_GH64_3828_MONOMER or MetaCyc_GH64_4374_MONOMER or MetaCyc_GH64_369_MONOMER or MetaCyc_GH64_754_MONOMER or MetaCyc_GH64_1317_MONOMER or MetaCyc_GH64_2182_MONOMER or MetaCyc_GH64_2409_MONOMER.
- diphosphate(3-) + AMP + 3-[(3aS,4S,7aS)-7a-methyl-1,5-dioxo-octahydro-1H-inden-4-yl]propanoyl-CoA <-> CoA + ATP + 9,17-dioxo-1,2,3,4,10,19-hexanorandrostan-5-oate in the intracellular. MNXR22341_i (EC 6.2.1.3), encoded by MetaCyc_GH64_3828_MONOMER or MetaCyc_GH64_4374_MONOMER or MetaCyc_GH64_369_MONOMER or MetaCyc_GH64_754_MONOMER or MetaCyc_GH64_1317_MONOMER or MetaCyc_GH64_2182_MONOMER or MetaCyc_GH64_2409_MONOMER.
- pristanate + CoA + ATP <-> pristanoyl-CoA + diphosphate(3-) + AMP in the intracellular. RXN66-484, encoded by MetaCyc_GH64_3828_MONOMER or MetaCyc_GH64_4374_MONOMER or MetaCyc_GH64_369_MONOMER or MetaCyc_GH64_754_MONOMER or MetaCyc_GH64_1317_MONOMER or MetaCyc_GH64_2182_MONOMER or MetaCyc_GH64_2409_MONOMER.
- phytenate: C20H37O2 + ATP + CoA <-> phytenoyl-CoA: C41H68N7O17P3S + AMP + diphosphate(3-) in the intracellular. RXN66-480, encoded by MetaCyc_GH64_3828_MONOMER or MetaCyc_GH64_4374_MONOMER or MetaCyc_GH64_369_MONOMER or MetaCyc_GH64_754_MONOMER or MetaCyc_GH64_1317_MONOMER or MetaCyc_GH64_2182_MONOMER or MetaCyc_GH64_2409_MONOMER.
- diphosphate(3-) + AMP + oleoyl-CoA(4-) <-> CoA + ATP + oleate in the intracellular. MNXR2010_i (EC 6.2.1.3), encoded by MetaCyc_GH64_3828_MONOMER or MetaCyc_GH64_4374_MONOMER or MetaCyc_GH64_369_MONOMER or MetaCyc_GH64_754_MONOMER or MetaCyc_GH64_1317_MONOMER or MetaCyc_GH64_2182_MONOMER or MetaCyc_GH64_2409_MONOMER.
- H2O + an all-trans-retinyl ester <-> oleate + all-trans-retinol in the intracellular. MNXR22237_i (EC 3.1.1.1), encoded by MetaCyc_GH64_142_MONOMER.
- diphosphate(3-) + AMP + acyl-CoA <-> CoA + ATP + oleate in the intracellular. MNXR22988_i (EC 6.2.1.3), encoded by MetaCyc_GH64_3828_MONOMER or MetaCyc_GH64_4374_MONOMER or MetaCyc_GH64_369_MONOMER or MetaCyc_GH64_754_MONOMER or MetaCyc_GH64_1317_MONOMER or MetaCyc_GH64_2182_MONOMER or MetaCyc_GH64_2409_MONOMER.
- diphosphate(3-) + (Z)-15-tetracosenoyl-CoA + AMP <-> CoA + ATP + nervonate in the intracellular. MNXR55353_i (EC 6.2.1.3), encoded by MetaCyc_GH64_3828_MONOMER or MetaCyc_GH64_4374_MONOMER or MetaCyc_GH64_369_MONOMER or MetaCyc_GH64_754_MONOMER or MetaCyc_GH64_1317_MONOMER or MetaCyc_GH64_2182_MONOMER or MetaCyc_GH64_2409_MONOMER.
- diphosphate(3-) + AMP + a 3-methyl-branched 2,3,4-saturated fatty acyl-CoA <-> CoA + ATP + a 3-methyl-branched 2,3,4-saturated fatty acid in the intracellular. MNXR64141_i (EC 6.2.1.-), encoded by MetaCyc_GH64_3828_MONOMER or MetaCyc_GH64_4374_MONOMER or MetaCyc_GH64_369_MONOMER or MetaCyc_GH64_754_MONOMER or MetaCyc_GH64_1317_MONOMER or MetaCyc_GH64_2182_MONOMER or MetaCyc_GH64_2409_MONOMER.
- diphosphate(3-) + AMP + linoleoyl-CoA(4-) <-> CoA + linoleate + ATP in the intracellular. MNXR2015_i (EC 6.2.1.3), encoded by MetaCyc_GH64_3828_MONOMER or MetaCyc_GH64_4374_MONOMER or MetaCyc_GH64_369_MONOMER or MetaCyc_GH64_754_MONOMER or MetaCyc_GH64_1317_MONOMER or MetaCyc_GH64_2182_MONOMER or MetaCyc_GH64_2409_MONOMER.
- a 2-methyl branched 2,3,4-saturated fatty acid: + CoA + ATP <-> a 2-methyl branched 2,3,4-saturated fatty acyl-CoA: + diphosphate(3-) + AMP in the intracellular. RXN66-483, encoded by MetaCyc_GH64_3828_MONOMER or MetaCyc_GH64_4374_MONOMER or MetaCyc_GH64_369_MONOMER or MetaCyc_GH64_754_MONOMER or MetaCyc_GH64_1317_MONOMER or MetaCyc_GH64_2182_MONOMER or MetaCyc_GH64_2409_MONOMER.
- caprate + CoA + ATP <-> diphosphate(3-) + AMP + decanoyl-CoA in the intracellular. MNXR1994_i (EC 6.2.1.3), encoded by MetaCyc_GH64_3828_MONOMER or MetaCyc_GH64_4374_MONOMER or MetaCyc_GH64_369_MONOMER or MetaCyc_GH64_754_MONOMER or MetaCyc_GH64_1317_MONOMER or MetaCyc_GH64_2182_MONOMER or MetaCyc_GH64_2409_MONOMER.
- diphosphate(3-) + AMP + eicosapentaenoyl-CoA <-> CoA + all-cis-5,8,11,14,17-icosapentaenoate + ATP in the intracellular. MNXR62726_i (EC 6.2.1.3), encoded by MetaCyc_GH64_3828_MONOMER or MetaCyc_GH64_4374_MONOMER or MetaCyc_GH64_369_MONOMER or MetaCyc_GH64_754_MONOMER or MetaCyc_GH64_1317_MONOMER or MetaCyc_GH64_2182_MONOMER or MetaCyc_GH64_2409_MONOMER.
- diphosphate(3-) + AMP + α-linolenoyl-CoA <-> CoA + ATP + alpha-linolenate in the intracellular. MNXR55347_i (EC 6.2.1.3), encoded by MetaCyc_GH64_3828_MONOMER or MetaCyc_GH64_4374_MONOMER or MetaCyc_GH64_369_MONOMER or MetaCyc_GH64_754_MONOMER or MetaCyc_GH64_1317_MONOMER or MetaCyc_GH64_2182_MONOMER or MetaCyc_GH64_2409_MONOMER.
- H(+) + a 1,2-diacylglycerol-3-phosphate + CTP(3-) <-> diphosphate(3-) + a CDP-2,3,4-saturated-diacylglycerol in the intracellular. MNXR63932_i (EC 2.7.7.41), encoded by MetaCyc_GH64_2307_MONOMER.
- 2 H(+) + diphosphate(3-) + AMP + a [tRNAIle2]-2-lysidine34 <-> a [tRNAIle2]-cytidine34 + ATP + L-lysinium(1+) in the intracellular. MNXR63196_i (EC 6.3.4.19), encoded by MetaCyc_GH64_2295_MONOMER.
- diphosphate(3-) + AMP + a (R)-2-hydroxy straight chain 2,3,4-saturated fatty acyl CoA <-> CoA + ATP + a (R)-2-hydroxy straight chain 2,3,4-saturated fatty acid in the intracellular. MNXR64146_i (EC 6.2.1.-), no gene assigned.
- diphosphate(3-) + AMP + a tRNA 2-thiouridine34 + a [TusE sulfur carrier protein]-L-cysteine <-> a tRNA uridine34 + a [TusE sulfur carrier protein]-S-sulfanylcysteine + ATP in the intracellular. MNXR24126_i, encoded by MetaCyc_GH64_1998_MONOMER.
- H(+) + 2 phosphate <-> diphosphate(3-) + H2O in the intracellular. diphosphate phosphohydrolase (EC 3.6.1.1), encoded by MetaCyc_GH64_1967_MONOMER.
- H(+) + diphosphate(3-) + GTP <-> H(+) + guanosine 3'-diphosphate 5'-triphosphate + H2O in the intracellular. MNXR63945_i (EC 3.1.7.2), no gene assigned.
- diphosphate(3-) + AMP + 3-phenylpropionyl-CoA <-> CoA + 3-phenylpropionate + ATP in the intracellular. MNXR20707_i, no gene assigned.
- a carboxy-adenylated small subunit of molybdopterin synthase + diphosphate(3-) <-> a small subunit of molybdopterin synthase + ATP in the intracellular. MNXR21418_i (EC 2.7.7.80), no gene assigned.
- H(+) + ATP + molybdopterin(3-) <-> diphosphate(3-) + adenylyl-molybdopterin in the intracellular. MNXR63502_i (EC 2.7.7.75), no gene assigned.
- H(+) + molybdic acid + adenylyl-molybdopterin <-> 3 H(+) + AMP + H2O + MoO2-molybdopterin cofactor in the intracellular. adenylyl-molybdopterin:molybdate molybdate transferase (AMP-forming) (EC 2.10.1.1), encoded by MetaCyc_GH64_1473_MONOMER.
- ATP + a glutamine synthase <-> diphosphate(3-) + adenylyl-glutamine synthase in the intracellular. MNXR20434_i (EC 2.7.7.42), encoded by MetaCyc_GH64_398_MONOMER.
- Dimethylallyl diphosphate + polynucleotide <-> diphosphate(3-) + a tRNA containing N6-dimethylallyladenosine in the intracellular. MNXR63935_i (EC 2.5.1.75), encoded by MetaCyc_GH64_258_MONOMER.
- H2O + oligonucleotide <-> a nucleoside monophosphate + oligonucleotide in the intracellular. MNXR61670_i (EC 3.1.4.1), encoded by MetaCyc_GH64_1682_MONOMER.
- H2O + DNA <-> DNA + a nucleoside monophosphate in the intracellular. MNXR61634_i (EC 3.1.11.1), encoded by MetaCyc_GH64_1682_MONOMER.
- DNA <-> DNA + a nucleoside monophosphate in the intracellular. MNXR36846_i (EC 3.1.11.2), encoded by MetaCyc_GH64_1029_MONOMER.
- a tRNA precursor with a 5' extension and a long 3' trailer <-> a tRNA precursor with a 5' extension and a short 3' extension + a nucleoside monophosphate in the intracellular. MNXR37998_i (EC 3.1.13.1), encoded by MetaCyc_GH64_3328_MONOMER or MetaCyc_GH64_4216_MONOMER or MetaCyc_GH64_327_MONOMER or MetaCyc_GH64_937_MONOMER.
- a polycistronic tRNA precursor <-> a tRNA precursor with a 5' extension and a short 3' extension + a polycistronic tRNA precursor in the intracellular. MNXR24313_i (EC 3.1.26.12), encoded by MetaCyc_GH64_3328_MONOMER or MetaCyc_GH64_327_MONOMER or MetaCyc_GH64_937_MONOMER or MetaCyc_GH64_986_MONOMER.
- ribonucleoside diphosphate + a tRNA precursor with a 5' extension <-> a tRNA precursor with a 5' extension and a short 3' extension + phosphate in the intracellular. MNXR37999_i (EC 2.7.7.56), encoded by MetaCyc_GH64_169_MONOMER or MetaCyc_GH64_389_MONOMER.
- a polycistronic tRNA precursor <-> a polycistronic tRNA precursor + a tRNA precursor with a 5' extension and a long 3' trailer in the intracellular. MNXR24306_i (EC 3.1.26.12), encoded by MetaCyc_GH64_3328_MONOMER or MetaCyc_GH64_327_MONOMER or MetaCyc_GH64_937_MONOMER or MetaCyc_GH64_986_MONOMER.
- a nucleoside monophosphate <-> RNase II degradation substrate mRNA in the intracellular. MNXR36848_i (EC 3.1.13.1), encoded by MetaCyc_GH64_3328_MONOMER or MetaCyc_GH64_4216_MONOMER or MetaCyc_GH64_327_MONOMER or MetaCyc_GH64_937_MONOMER.
- DNA <-> a nucleoside monophosphate in the intracellular. MNXR37948_i (EC 3.1.11.-), encoded by MetaCyc_GH64_676_MONOMER.
- RNase R degradation substrate RNA: + H2O <-> a nucleoside monophosphate + a diribonucleotide: in the intracellular. RXN0-7023, encoded by MetaCyc_GH64_267_MONOMER.
- H2O + oligonucleotide <-> a nucleoside monophosphate in the intracellular. MNXR61639_i (EC 3.1.13.3), encoded by MetaCyc_GH64_246_MONOMER.
- ATP + DNA <-> ADP + a double stranded DNA with 5'-terminal phosphate + phosphate in the intracellular. MNXR36856_i (EC 3.1.21.3), encoded by MetaCyc_GH64_1346_MONOMER.
- DNA + 2,6-diamino-5-formamido-4-hydroxypyrimidine <-> a DNA containing ring-opened 7-methylguanine + H2O in the intracellular. MNXR36914_i (EC 3.2.2.23), encoded by MetaCyc_GH64_178_MONOMER.
- H(+) + guanosine 3',5'-bis(diphosphate) + AMP <-> ATP + GDP(2-) in the intracellular. MNXR55552_i (EC 2.7.6.5), encoded by MetaCyc_GH64_151_MONOMER or MetaCyc_GH64_2569_MONOMER.
- H(+) + CoA + itaconate(2-) + GTP <-> itaconyl-CoA(5-) + GDP(2-) + phosphate in the intracellular. Itaconate:CoA ligase (GDP-forming) (EC 6.2.1.4), encoded by MetaCyc_GH64_2202_MONOMER or MetaCyc_GH64_2203_MONOMER.
- H2O + dGDP + an oxidized NrdH glutaredoxin-like protein <-> GDP(2-) + a reduced NrdH glutaredoxin-like protein in the intracellular. MNXR63988_i (EC 1.17.4.-), no gene assigned.
- CDP + an oxidized NrdH glutaredoxin-like protein <-> H2O + dCDP + a reduced NrdH glutaredoxin-like protein in the intracellular. MNXR62119_i (EC 1.17.4.-), no gene assigned.
- UDP + a reduced NrdH glutaredoxin-like protein <-> H2O + dUDP + an oxidized NrdH glutaredoxin-like protein in the intracellular. MNXR63986_i (EC 1.17.4.-), no gene assigned.
- H2O + dADP + an oxidized NrdH glutaredoxin-like protein <-> ADP + a reduced NrdH glutaredoxin-like protein in the intracellular. MNXR63987_i (EC 1.17.4.-), no gene assigned.
- H(+) + isobutyryl-CoA + FAD <-> H(+) + FADH2 + methylacrylyl-CoA in the intracellular. MNXR62024_i (EC 1.3.8.-), no gene assigned.
- H2O + methylacrylyl-CoA <-> 3-hydroxy-2-methylpropanoyl-CoA(4-) in the intracellular. MNXR62029_i (EC 4.2.1.17), encoded by MetaCyc_GH64_3586_MONOMER.
- H(+) + CoA + 3-hydroxy-2-isobutyrate <-> 3-hydroxy-2-methylpropanoyl-CoA(4-) + H2O in the intracellular. 3-Hydroxy-2-methylpropanoyl-CoA hydrolase (EC 3.1.2.4), no gene assigned.
- nitrite + ferricytochrome <-> nitrate + ferrocytochrome in the intracellular. MNXR62049_i (EC 1.9.6.1), encoded by MetaCyc_GH64_3680_MONOMER or MetaCyc_GH64_4031_MONOMER or MetaCyc_GH64_4104_MONOMER.
- a quinone + (S)-malate <-> a quinol + oxaloacetate in the intracellular. MNXR37177_i (EC 1.1.5.4), encoded by MetaCyc_GH64_340_MONOMER or MetaCyc_GH64_1172_MONOMER.
- H2O + oxaloacetate + propanoyl-CoA <-> H(+) + CoA + (2S,3S)-2-methylcitrate(3-) in the intracellular. MNXR61478_i (EC 2.3.3.5), encoded by MetaCyc_GH64_1314_MONOMER.
- H2O + S-(2-hydroxyacyl)glutathione <-> glutathione + 2-hydroxy carboxylate in the intracellular. S-(2-Hydroxyacyl)glutathione hydrolase (EC 3.1.2.6), encoded by MetaCyc_GH64_2289_MONOMER.
- glutathione + 4-hydroxynon-2-enal <-> 4-hydroxy-2-nonenal-glutathione conjugate in the intracellular. MNXR63158_i (EC 2.5.1.18), encoded by MetaCyc_GH64_3637_MONOMER or MetaCyc_GH64_4124_MONOMER or MetaCyc_GH64_4175_MONOMER or MetaCyc_GH64_4410_MONOMER or MetaCyc_GH64_4495_MONOMER or MetaCyc_GH64_4588_MONOMER or MetaCyc_GH64_965_MONOMER or MetaCyc_GH64_1537_MONOMER or MetaCyc_GH64_1597_MONOMER.
- glutathione + RX <-> HX + a glutathione-toxin conjugate in the intracellular. MNXR20437_i (EC 2.5.1.18), encoded by MetaCyc_GH64_3637_MONOMER or MetaCyc_GH64_4124_MONOMER or MetaCyc_GH64_4175_MONOMER or MetaCyc_GH64_4410_MONOMER or MetaCyc_GH64_4495_MONOMER or MetaCyc_GH64_4588_MONOMER or MetaCyc_GH64_965_MONOMER or MetaCyc_GH64_1537_MONOMER or MetaCyc_GH64_1597_MONOMER.
- H(+) + 2,4-dinitrophenyl-S-glutathione + Cl(-) <-> 1-chloro-2,4-dinitrobenzene + glutathione in the intracellular. MNXR61974_i (EC 2.5.1.18), encoded by MetaCyc_GH64_3637_MONOMER or MetaCyc_GH64_4124_MONOMER or MetaCyc_GH64_4175_MONOMER or MetaCyc_GH64_4410_MONOMER or MetaCyc_GH64_4495_MONOMER or MetaCyc_GH64_4588_MONOMER or MetaCyc_GH64_965_MONOMER or MetaCyc_GH64_1537_MONOMER or MetaCyc_GH64_1597_MONOMER.
- purine ribonucleoside + arsenate(2-) <-> ribose-1-arsenate + purine nucleobase in the intracellular. MNXR37677_i (EC 2.4.2.1), encoded by MetaCyc_GH64_3282_MONOMER or MetaCyc_GH64_2419_MONOMER.
- a purine 2'-deoxyribonucleoside: + phosphate <-> purine nucleobase + 2-deoxy-alpha-D-ribose 1-phosphate(2-) in the intracellular. RXN-14029, encoded by MetaCyc_GH64_3282_MONOMER or MetaCyc_GH64_2419_MONOMER.
- purine ribonucleoside + phosphate <-> alpha-D-ribose 1-phosphate(2-) + purine nucleobase in the intracellular. MNXR37237_i (EC 2.4.2.1), encoded by MetaCyc_GH64_3282_MONOMER or MetaCyc_GH64_2419_MONOMER.
- H(+) + N2-methylguanine2445 in 23S rRNA + S-adenosyl-L-homocysteine <-> guanine2445 in 23S rRNA + S-adenosyl-L-methionine in the intracellular. MNXR57388_i (EC 2.1.1.173), encoded by MetaCyc_GH64_1394_MONOMER.